Inorganic Ion Transport and Metabolism in Virgibacillus massiliensis Vm 5
Subsystem of EMBL GEMs Virgibacillus massiliensis Vm 5, a genome-scale metabolic model of Virgibacillus massiliensis Vm 5. It holds 25 reactions and 11 genes.
The model file names no subsystems; reactions are grouped by the subsystem or pathway that their identifiers have in BiGG, VMH, KEGG or MetaCyc, so a group may be only a fragment of its pathway.

1. Calcium / sodium antiporter (1:1)
   Calcium [cytosol] + Sodium [periplasm] <=> Sodium [cytosol] + Calcium [periplasm]
   Genes: WP_021288854.1

2. Cadmium (+2) transport in via permease (no H+)
   Cadmium [periplasm] => Cadmium [cytosol]
   Genes: WP_021289020.1

3. Chloride transport out via proton antiport (2:1) (periplasm)
   H+ [cytosol] + 2 Chloride [periplasm] => 2 Chloride [cytosol] + H+ [periplasm]

4. Cobalt transport in via permease (no H+)
   Co2+ [periplasm] => Co2+ [cytosol]
   Genes: WP_021289020.1

5. Cuprous Oxidase (Cu+1), EC 1.16.3
   4 Cu+ + 4 H+ + O2 => 4 Cu2+ + 2 H2O  (periplasm)
   Genes: WP_038245469.1

6. Copper transport in via permease (no H+)
   Cu2+ [periplasm] => Cu2+ [cytosol]
   Genes: WP_021289020.1

7. FMNH2-dependent monooxygenase, EC 1.14.14.5
   Reduced FMN + Isethionic acid + O2 => FMN + Glycolaldehyde + H+ + H2O + Sulfite  (cytosol)
   Genes: WP_038242781.1 or WP_038244608.1

8. FMNH2-dependent monooxygenase (methanesulfonate), EC 1.14.14.5
   Reduced FMN + Methanesulfonate + O2 => Formaldehyde + FMN + H+ + H2O + Sulfite  (cytosol)
   Genes: WP_038242781.1 or WP_038244608.1

9. FMNH2-dependent monooxygenase (ethanesulfonate)
   Ethanesulfonate + Reduced FMN + O2 => Acetaldehyde + FMN + H+ + H2O + Sulfite  (cytosol)
   Genes: WP_038242781.1 or WP_038244608.1

10. FMNH2-dependent monooxygenase (butanesulfonate), EC 1.14.14.5
   Butanesulfonate + Reduced FMN + O2 => Butanal + FMN + H+ + H2O + Sulfite  (cytosol)
   Genes: WP_038244608.1

11. FMNH2-dependent monooxygenase (sulfoacetate)
   Reduced FMN + O2 + Sulfoacetate => FMN + Glyoxylate + H+ + H2O + Sulfite  (cytosol)
   Genes: WP_038244608.1

12. Iron (II) transport via ABC system (periplasm)
   ATP [cytosol] + H2O [cytosol] + Fe2+ [periplasm] => ADP [cytosol] + Fe2+ [cytosol] + H+ [cytosol] + Phosphate [cytosol]
   Genes: WP_021290259.1 or WP_038246325.1

13. Iron (+2) transport in via permease (no H+)
   Fe2+ [periplasm] => Fe2+ [cytosol]
   Genes: WP_021289020.1

14. Enterochelin transport (secretion periplasm)
   Enterochelin [periplasm] + H+ [periplasm] => H+ [cytosol] + Enterochelin [extracellular space]

15. Ferroxidase, EC 1.16.3.1
   4 Fe2+ + 4 H+ + O2 => 4 Fe3+ + 2 H2O  (periplasm)
   Genes: WP_038245469.1

16. Potassium transport out via proton antiport (periplasm)
   Potassium [cytosol] + H+ [periplasm] => H+ [cytosol] + Potassium [periplasm]
   Genes: WP_021289939.1

17. Magnesium (Mg+2) ABC transporter (ubtake, periplasm), EC 3.6.3.2
   ATP [cytosol] + H2O [cytosol] + Magnesium [periplasm] => ADP [cytosol] + H+ [cytosol] + Magnesium [cytosol] + Phosphate [cytosol]
   Genes: WP_051170088.1

18. Manganese transport in via permease (no H+)
   Mn2+ [periplasm] => Mn2+ [cytosol]
   Genes: WP_021289020.1

19. Sodium transport out via proton antiport (cytoplasm to periplasm)
   Sodium [cytosol] + H+ [periplasm] => H+ [cytosol] + Sodium [periplasm]
   Genes: WP_021289939.1 or WP_021291783.1 or WP_038242116.1

20. Ammonia reversible transport (periplasm)
   Ammonium [periplasm] <=> Ammonium [cytosol]
   Genes: none (spontaneous)

21. Nitrate transport in via nitrite antiport (periplasm)
   Nitrite [cytosol] + Nitrate [periplasm] => Nitrate [cytosol] + Nitrite [periplasm]

22. O2 transport via diffusion (periplasm)
   O2 [periplasm] <=> O2 [cytosol]
   Genes: none (spontaneous)

23. Phosphate reversible transport via symport (periplasm)
   H+ [periplasm] + Phosphate [periplasm] <=> H+ [cytosol] + Phosphate [cytosol]

24. Sulfate transport in via proton symport (periplasm to cytoplasm)
   H+ [periplasm] + Sulfate [periplasm] => H+ [cytosol] + Sulfate [cytosol]

25. Zinc transport in via permease (no H+)
   Zinc [periplasm] => Zinc [cytosol]
   Genes: WP_021289020.1